ecModel (SysBioChalmers/EnzymeConstrained_humanModels): Androgen metabolism
Organism: Homo sapiens
81 reactions and 26 genes.

reaction | equation | compartment | EC | gene rule | PMID
HMR_1945No1: (No1) | H+ [endoplasmic reticulum] + NADPH [endoplasmic reticulum] + O2 [endoplasmic reticulum] + pregnenolone [endoplasmic reticulum] + 0.0003268 prot_P05093 [extracellular] => 17alpha-hydroxypregnenolone [endoplasmic reticulum] + H2O [endoplasmic reticulum] + NADP+ [endoplasmic reticulum] | several | - | CYP17A1 | -
arm_HMR_1960: (arm) | 17alpha-hydroxypregnenolone + NADPH + O2 => pmet_HMR_1960 | endoplasmic reticulum | - | CYP17A1 or BCO2 | -
HMR_1960No1: (No1) | 2.1701e-06 prot_P05093 [extracellular] + pmet_HMR_1960 [endoplasmic reticulum] => acetate [endoplasmic reticulum] + dehydroepiandrosterone [endoplasmic reticulum] + H2O [endoplasmic reticulum] + NADP+ [endoplasmic reticulum] | several | - | CYP17A1 | -
arm_HMR_1960_REV: (reversible) (arm) | acetate + dehydroepiandrosterone + H2O + NADP+ => pmet_HMR_1960_REV | endoplasmic reticulum | - | CYP17A1 or BCO2 | -
HMR_1960_REVNo1: (reversible) (No1) | 2.1701e-06 prot_P05093 [extracellular] + pmet_HMR_1960_REV [endoplasmic reticulum] => 17alpha-hydroxypregnenolone [endoplasmic reticulum] + NADPH [endoplasmic reticulum] + O2 [endoplasmic reticulum] | several | - | CYP17A1 | -
HMR_1960_REVNo2: (reversible) (No2) | 0.052411 prot_Q9BYV7 [extracellular] + pmet_HMR_1960_REV [endoplasmic reticulum] => 17alpha-hydroxypregnenolone [endoplasmic reticulum] + NADPH [endoplasmic reticulum] + O2 [endoplasmic reticulum] | several | - | BCO2 | -
HMR_1960No2: (No2) | 0.052411 prot_Q9BYV7 [extracellular] + pmet_HMR_1960 [endoplasmic reticulum] => acetate [endoplasmic reticulum] + dehydroepiandrosterone [endoplasmic reticulum] + H2O [endoplasmic reticulum] + NADP+ [endoplasmic reticulum] | several | - | BCO2 | -
HMR_1944No1: (No1) | H+ [cytosol] + NADPH [cytosol] + O2 [cytosol] + pregnenolone [cytosol] + 0.0003268 prot_P05093 [extracellular] => 17alpha-hydroxypregnenolone [cytosol] + H2O [cytosol] + NADP+ [cytosol] | several | - | CYP17A1 | -
HMR_1958No1: (No1) | 17alpha-hydroxypregnenolone [cytosol] + 2 H+ [cytosol] + 2 NADPH [cytosol] + O2 [cytosol] + 2.1701e-06 prot_P05093 [extracellular] => acetaldehyde [cytosol] + dehydroepiandrosterone [cytosol] + 2 H2O [cytosol] + 2 NADP+ [cytosol] | several | - | CYP17A1 | -
HMR_1969No1: (No1) | dehydroepiandrosterone [cytosol] + PAPS [cytosol] + 0.00053419 prot_P49888 [extracellular] => dehydroepiandrosterone sulfate [cytosol] + PAP [cytosol] | several | - | SULT1E1 | -
arm_HMR_1959: (arm) | 17alpha-hydroxypregnenolone + NADPH + O2 => pmet_HMR_1959 | cytosol | - | CYP17A1 or BCO2 | -
HMR_1959No1: (No1) | 2.1701e-06 prot_P05093 [extracellular] + pmet_HMR_1959 [cytosol] => acetate [cytosol] + dehydroepiandrosterone [cytosol] + H2O [cytosol] + NADP+ [cytosol] | several | - | CYP17A1 | -
HMR_1959No2: (No2) | pmet_HMR_1959 [cytosol] + 0.052411 prot_Q9BYV7 [extracellular] => acetate [cytosol] + dehydroepiandrosterone [cytosol] + H2O [cytosol] + NADP+ [cytosol] | several | - | BCO2 | -
HMR_1962No1: (No1) | 17alpha-hydroxypregnenolone [cytosol] + PAPS [cytosol] + 0.021368 prot_O00204 [extracellular] => 17alpha-hydroxypregnenolone sulfate [cytosol] + PAP [cytosol] | several | - | SULT2B1 | -
HMR_1963No1: (No1) | 17alpha-hydroxypregnenolone sulfate [cytosol] + H2O [cytosol] + 4.2867e-05 prot_P08842 [extracellular] => 17alpha-hydroxypregnenolone [cytosol] + H+ [cytosol] + sulfate [cytosol] | several | - | STS | -
HMR_2025No1: (No1) | 5-alpha-dihydrotestosterone [cytosol] + H+ [cytosol] + sulfate [cytosol] + 4.2867e-05 prot_P08842 [extracellular] => 5alpha-dihydrotestosterone-sulfate [cytosol] + H2O [cytosol] | several | - | STS | -
HMR_2025_REVNo1: (reversible) (No1) | 5alpha-dihydrotestosterone-sulfate [cytosol] + H2O [cytosol] + 4.2867e-05 prot_P08842 [extracellular] => 5-alpha-dihydrotestosterone [cytosol] + H+ [cytosol] + sulfate [cytosol] | several | - | STS | -
HMR_1978No1: (No1) | 5-alpha-dihydrotestosterone [cytosol] + H+ [cytosol] + NADPH [cytosol] + 0.0036075 prot_P17516 [extracellular] => 5alpha-androstane-3alpha,17beta-diol [cytosol] + NADP+ [cytosol] | several | - | AKR1C4 | -
HMR_1978_REVNo1: (reversible) (No1) | 5alpha-androstane-3alpha,17beta-diol [cytosol] + NADP+ [cytosol] + 1.1067e-06 prot_P17516 [extracellular] => 5-alpha-dihydrotestosterone [cytosol] + H+ [cytosol] + NADPH [cytosol] | several | - | AKR1C4 | -
HMR_2020_REVNo1: (reversible) (No1) | androsterone [cytosol] + H+ [cytosol] + sulfate [cytosol] + 4.2867e-05 prot_P08842 [extracellular] => androsterone sulfate [cytosol] + H2O [cytosol] | several | - | STS | -
HMR_2020No1: (No1) | androsterone sulfate [cytosol] + H2O [cytosol] + 4.2867e-05 prot_P08842 [extracellular] => androsterone [cytosol] + H+ [cytosol] + sulfate [cytosol] | several | - | STS | -
HMR_1952No1: (No1) | PAPS [cytosol] + pregnenolone [cytosol] + 0.021368 prot_O00204 [extracellular] => PAP [cytosol] + pregnenolone sulfate [cytosol] | several | - | SULT2B1 | -
HMR_1953No1: (No1) | H2O [cytosol] + pregnenolone sulfate [cytosol] + 4.2867e-05 prot_P08842 [extracellular] => H+ [cytosol] + pregnenolone [cytosol] + sulfate [cytosol] | several | - | STS | -
arm_HMR_1973: (arm) | 4-androstene-3,17-dione + H+ + NADPH => pmet_HMR_1973 | cytosol | - | HSD17B6 or HSD17B2 or HSD17B1 or ENSG00000112474 or HSD17B3 or HSD17B7 or HSD17B12 or AKR1C3 or HSD17B11 or HSD17B8 or ENSG00000225312 or ENSG00000228357 or ENSG00000228712 or ENSG00000232357 | -
HMR_1973No1: (No1) | 4.7893e-05 prot_O14756 [extracellular] + pmet_HMR_1973 [cytosol] => NADP+ [cytosol] + testosterone [cytosol] | several | - | HSD17B6 | -
arm_HMR_1976: (arm) | H+ + NADPH + testosterone => pmet_HMR_1976 | cytosol | - | SRD5A3 or SRD5A1 or SRD5A2 | -
HMR_1976No1: (No1) | 5.6632e-07 prot_Q9H8P0 [extracellular] + pmet_HMR_1976 [cytosol] => 5-alpha-dihydrotestosterone [cytosol] + NADP+ [cytosol] | several | - | SRD5A3 | -
HMR_1976No2: (No2) | 5.6632e-07 prot_P18405 [extracellular] + pmet_HMR_1976 [cytosol] => 5-alpha-dihydrotestosterone [cytosol] + NADP+ [cytosol] | several | - | SRD5A1 | -
HMR_1976No3: (No3) | 5.6632e-07 prot_P31213 [extracellular] + pmet_HMR_1976 [cytosol] => 5-alpha-dihydrotestosterone [cytosol] + NADP+ [cytosol] | several | - | SRD5A2 | -
HMR_1973No2: (No2) | 4.7893e-05 prot_P37059 [extracellular] + pmet_HMR_1973 [cytosol] => NADP+ [cytosol] + testosterone [cytosol] | several | - | HSD17B2 | -
HMR_1973No3: (No3) | 4.7893e-05 prot_P14061 [extracellular] + pmet_HMR_1973 [cytosol] => NADP+ [cytosol] + testosterone [cytosol] | several | - | HSD17B1 | -
HMR_1973No4: (No4) | 4.7893e-05 prot_Q92506 [extracellular] + pmet_HMR_1973 [cytosol] => NADP+ [cytosol] + testosterone [cytosol] | several | - | ENSG00000112474 | -
HMR_1973No5: (No5) | pmet_HMR_1973 [cytosol] + 0.0018769 prot_P37058 [extracellular] => NADP+ [cytosol] + testosterone [cytosol] | several | - | HSD17B3 | -
HMR_1973No6: (No6) | 0.00038052 prot_P56937 [extracellular] + pmet_HMR_1973 [cytosol] => NADP+ [cytosol] + testosterone [cytosol] | several | - | HSD17B7 | -
HMR_1973No7: (No7) | 4.7893e-05 prot_Q53GQ0 [extracellular] + pmet_HMR_1973 [cytosol] => NADP+ [cytosol] + testosterone [cytosol] | several | - | HSD17B12 | -
HMR_1973No8: (No8) | 0.0036075 prot_P42330 [extracellular] + pmet_HMR_1973 [cytosol] => NADP+ [cytosol] + testosterone [cytosol] | several | - | AKR1C3 | -
HMR_1973No9: (No9) | 4.7893e-05 prot_Q8NBQ5 [extracellular] + pmet_HMR_1973 [cytosol] => NADP+ [cytosol] + testosterone [cytosol] | several | - | HSD17B11 | -
arm_HMR_1974: (arm) | 4-androstene-3,17-dione + H+ + NADPH => pmet_HMR_1974 | endoplasmic reticulum | - | HSD17B6 or HSD17B2 or HSD17B1 or ENSG00000112474 or HSD17B3 or HSD17B7 or HSD17B12 or AKR1C3 or HSD17B11 or HSD17B8 or ENSG00000225312 or ENSG00000228357 or ENSG00000228712 or ENSG00000232357 | -
HMR_1974No1: (No1) | 4.7893e-05 prot_O14756 [extracellular] + pmet_HMR_1974 [endoplasmic reticulum] => NADP+ [endoplasmic reticulum] + testosterone [endoplasmic reticulum] | several | - | HSD17B6 | -
arm_HMR_1977: (arm) | H+ + NADPH + testosterone => pmet_HMR_1977 | endoplasmic reticulum | - | SRD5A3 or SRD5A1 or SRD5A2 | -
HMR_1977No1: (No1) | 5.6632e-07 prot_Q9H8P0 [extracellular] + pmet_HMR_1977 [endoplasmic reticulum] => 5-alpha-dihydrotestosterone [endoplasmic reticulum] + NADP+ [endoplasmic reticulum] | several | - | SRD5A3 | -
HMR_1977No2: (No2) | 5.6632e-07 prot_P18405 [extracellular] + pmet_HMR_1977 [endoplasmic reticulum] => 5-alpha-dihydrotestosterone [endoplasmic reticulum] + NADP+ [endoplasmic reticulum] | several | - | SRD5A1 | -
HMR_1977No3: (No3) | 5.6632e-07 prot_P31213 [extracellular] + pmet_HMR_1977 [endoplasmic reticulum] => 5-alpha-dihydrotestosterone [endoplasmic reticulum] + NADP+ [endoplasmic reticulum] | several | - | SRD5A2 | -
HMR_1974No2: (No2) | 4.7893e-05 prot_P37059 [extracellular] + pmet_HMR_1974 [endoplasmic reticulum] => NADP+ [endoplasmic reticulum] + testosterone [endoplasmic reticulum] | several | - | HSD17B2 | -
HMR_1974No3: (No3) | 4.7893e-05 prot_P14061 [extracellular] + pmet_HMR_1974 [endoplasmic reticulum] => NADP+ [endoplasmic reticulum] + testosterone [endoplasmic reticulum] | several | - | HSD17B1 | -
HMR_1974No4: (No4) | 4.7893e-05 prot_Q92506 [extracellular] + pmet_HMR_1974 [endoplasmic reticulum] => NADP+ [endoplasmic reticulum] + testosterone [endoplasmic reticulum] | several | - | ENSG00000112474 | -
HMR_1974No5: (No5) | 0.0018769 prot_P37058 [extracellular] + pmet_HMR_1974 [endoplasmic reticulum] => NADP+ [endoplasmic reticulum] + testosterone [endoplasmic reticulum] | several | - | HSD17B3 | -
HMR_1974No6: (No6) | 0.00038052 prot_P56937 [extracellular] + pmet_HMR_1974 [endoplasmic reticulum] => NADP+ [endoplasmic reticulum] + testosterone [endoplasmic reticulum] | several | - | HSD17B7 | -
HMR_1974No7: (No7) | 4.7893e-05 prot_Q53GQ0 [extracellular] + pmet_HMR_1974 [endoplasmic reticulum] => NADP+ [endoplasmic reticulum] + testosterone [endoplasmic reticulum] | several | - | HSD17B12 | -
HMR_1974No8: (No8) | 0.0036075 prot_P42330 [extracellular] + pmet_HMR_1974 [endoplasmic reticulum] => NADP+ [endoplasmic reticulum] + testosterone [endoplasmic reticulum] | several | - | AKR1C3 | -
HMR_1974No9: (No9) | 4.7893e-05 prot_Q8NBQ5 [extracellular] + pmet_HMR_1974 [endoplasmic reticulum] => NADP+ [endoplasmic reticulum] + testosterone [endoplasmic reticulum] | several | - | HSD17B11 | -
HMR_2014No1: (No1) | 4-androstene-3,17-dione [cytosol] + H+ [cytosol] + NADPH [cytosol] + 0.0027778 prot_P51857 [extracellular] => 5alpha-androstane-3,17-dione [cytosol] + NADP+ [cytosol] | several | - | AKR1D1 | -
arm_HMR_2016: (arm) | 5alpha-androstane-3,17-dione + H+ + NADH => pmet_HMR_2016 | cytosol | - | AKR1C2 or AKR1C1 or AKR1C3 or AKR1C4 | -
HMR_2016No1: (No1) | 5.4466e-07 prot_P52895 [extracellular] + pmet_HMR_2016 [cytosol] => androsterone [cytosol] + NAD+ [cytosol] | several | - | AKR1C2 | -
HMR_2016No2: (No2) | 0.00047483 prot_Q04828 [extracellular] + pmet_HMR_2016 [cytosol] => androsterone [cytosol] + NAD+ [cytosol] | several | - | AKR1C1 | -
HMR_2016No3: (No3) | 5.4466e-07 prot_P42330 [extracellular] + pmet_HMR_2016 [cytosol] => androsterone [cytosol] + NAD+ [cytosol] | several | - | AKR1C3 | -
HMR_2016No4: (No4) | 5.4466e-07 prot_P17516 [extracellular] + pmet_HMR_2016 [cytosol] => androsterone [cytosol] + NAD+ [cytosol] | several | - | AKR1C4 | -
arm_HMR_2018: (arm) | 5alpha-androstane-3,17-dione + H+ + NADPH => pmet_HMR_2018 | cytosol | - | AKR1C2 or AKR1C1 or AKR1C3 or AKR1C4 | -
HMR_2018No1: (No1) | 1.5518e-06 prot_P52895 [extracellular] + pmet_HMR_2018 [cytosol] => androsterone [cytosol] + NADP+ [cytosol] | several | - | AKR1C2 | -
HMR_2018No2: (No2) | 0.00019425 prot_Q04828 [extracellular] + pmet_HMR_2018 [cytosol] => androsterone [cytosol] + NADP+ [cytosol] | several | - | AKR1C1 | -
HMR_2018No3: (No3) | 1.5518e-06 prot_P42330 [extracellular] + pmet_HMR_2018 [cytosol] => androsterone [cytosol] + NADP+ [cytosol] | several | - | AKR1C3 | -
HMR_2018No4: (No4) | 1.5518e-06 prot_P17516 [extracellular] + pmet_HMR_2018 [cytosol] => androsterone [cytosol] + NADP+ [cytosol] | several | - | AKR1C4 | -
HMR_2014_REVNo1: (reversible) (No1) | 5alpha-androstane-3,17-dione [cytosol] + NADP+ [cytosol] + 0.0014245 prot_P51857 [extracellular] => 4-androstene-3,17-dione [cytosol] + H+ [cytosol] + NADPH [cytosol] | several | - | AKR1D1 | -
arm_HMR_2015: (arm) | 4-androstene-3,17-dione + H+ + NADPH => pmet_HMR_2015 | endoplasmic reticulum | - | SRD5A3 or SRD5A1 or SRD5A2 | -
HMR_2015No1: (No1) | 5.6632e-07 prot_Q9H8P0 [extracellular] + pmet_HMR_2015 [endoplasmic reticulum] => 5alpha-androstane-3,17-dione [endoplasmic reticulum] + NADP+ [endoplasmic reticulum] | several | - | SRD5A3 | -
arm_HMR_2017: (arm) | 5alpha-androstane-3,17-dione + H+ + NADH => pmet_HMR_2017 | endoplasmic reticulum | - | AKR1C2 or AKR1C1 or AKR1C3 or AKR1C4 | -
HMR_2017No1: (No1) | 5.4466e-07 prot_P52895 [extracellular] + pmet_HMR_2017 [endoplasmic reticulum] => androsterone [endoplasmic reticulum] + NAD+ [endoplasmic reticulum] | several | - | AKR1C2 | -
HMR_2017No2: (No2) | 0.00047483 prot_Q04828 [extracellular] + pmet_HMR_2017 [endoplasmic reticulum] => androsterone [endoplasmic reticulum] + NAD+ [endoplasmic reticulum] | several | - | AKR1C1 | -
HMR_2017No3: (No3) | 5.4466e-07 prot_P42330 [extracellular] + pmet_HMR_2017 [endoplasmic reticulum] => androsterone [endoplasmic reticulum] + NAD+ [endoplasmic reticulum] | several | - | AKR1C3 | -
HMR_2017No4: (No4) | 5.4466e-07 prot_P17516 [extracellular] + pmet_HMR_2017 [endoplasmic reticulum] => androsterone [endoplasmic reticulum] + NAD+ [endoplasmic reticulum] | several | - | AKR1C4 | -
arm_HMR_2019: (arm) | 5alpha-androstane-3,17-dione + H+ + NADPH => pmet_HMR_2019 | endoplasmic reticulum | - | AKR1C2 or AKR1C1 or AKR1C3 or AKR1C4 | -
HMR_2019No1: (No1) | 1.5518e-06 prot_P52895 [extracellular] + pmet_HMR_2019 [endoplasmic reticulum] => androsterone [endoplasmic reticulum] + NADP+ [endoplasmic reticulum] | several | - | AKR1C2 | -
HMR_2019No2: (No2) | 0.00019425 prot_Q04828 [extracellular] + pmet_HMR_2019 [endoplasmic reticulum] => androsterone [endoplasmic reticulum] + NADP+ [endoplasmic reticulum] | several | - | AKR1C1 | -
HMR_2019No3: (No3) | 1.5518e-06 prot_P42330 [extracellular] + pmet_HMR_2019 [endoplasmic reticulum] => androsterone [endoplasmic reticulum] + NADP+ [endoplasmic reticulum] | several | - | AKR1C3 | -
HMR_2019No4: (No4) | 1.5518e-06 prot_P17516 [extracellular] + pmet_HMR_2019 [endoplasmic reticulum] => androsterone [endoplasmic reticulum] + NADP+ [endoplasmic reticulum] | several | - | AKR1C4 | -
arm_HMR_2015_REV: (reversible) (arm) | 5alpha-androstane-3,17-dione + NADP+ => pmet_HMR_2015_REV | endoplasmic reticulum | - | SRD5A3 or SRD5A1 or SRD5A2 | -
HMR_2015_REVNo1: (reversible) (No1) | 5.6632e-07 prot_Q9H8P0 [extracellular] + pmet_HMR_2015_REV [endoplasmic reticulum] => 4-androstene-3,17-dione [endoplasmic reticulum] + H+ [endoplasmic reticulum] + NADPH [endoplasmic reticulum] | several | - | SRD5A3 | -
HMR_2015_REVNo2: (reversible) (No2) | 5.6632e-07 prot_P18405 [extracellular] + pmet_HMR_2015_REV [endoplasmic reticulum] => 4-androstene-3,17-dione [endoplasmic reticulum] + H+ [endoplasmic reticulum] + NADPH [endoplasmic reticulum] | several | - | SRD5A1 | -
HMR_2015_REVNo3: (reversible) (No3) | 5.6632e-07 prot_P31213 [extracellular] + pmet_HMR_2015_REV [endoplasmic reticulum] => 4-androstene-3,17-dione [endoplasmic reticulum] + H+ [endoplasmic reticulum] + NADPH [endoplasmic reticulum] | several | - | SRD5A2 | -
HMR_2015No2: (No2) | 5.6632e-07 prot_P18405 [extracellular] + pmet_HMR_2015 [endoplasmic reticulum] => 5alpha-androstane-3,17-dione [endoplasmic reticulum] + NADP+ [endoplasmic reticulum] | several | - | SRD5A1 | -
HMR_2015No3: (No3) | 5.6632e-07 prot_P31213 [extracellular] + pmet_HMR_2015 [endoplasmic reticulum] => 5alpha-androstane-3,17-dione [endoplasmic reticulum] + NADP+ [endoplasmic reticulum] | several | - | SRD5A2 | -

Genes: CYP17A1, SULT2B1, STS, BCO2, SULT1E1, HSD17B6, HSD17B2, HSD17B1, ENSG00000112474, HSD17B3, HSD17B7, HSD17B12, AKR1C3, HSD17B11, HSD17B8, ENSG00000225312, ENSG00000228357, ENSG00000228712, ENSG00000232357, SRD5A3, SRD5A1, SRD5A2, AKR1C4, AKR1D1, AKR1C2, AKR1C1